One subsystem of SRR9205905.asm1 (Gibbons-Lab/2021_microbiome_course_data), a genome-scale metabolic model of an organism or community that the file does not name: 9 reactions and 14 genes.
The model file names no subsystems; reactions are grouped by the subsystem or pathway that their identifiers have in BiGG, VMH, KEGG or MetaCyc, so a group may be only a fragment of its pathway.

- L-Alanine <=> D-Alanine in the cytosol. Alanine racemase (EC 5.1.1.1), encoded by k141_21_489 or k141_45_69.
- 2-Oxoglutarate + L-Alanine <=> L-Glutamate + Pyruvate in the cytosol. L-alanine transaminase (EC 2.6.1.2), encoded by k141_21_217 or k141_30_6 or k141_37_26 or k141_48_38.
- 2-Oxoglutarate + L-Aspartate <=> L-Glutamate + Oxaloacetate in the cytosol. Aspartate transaminase (EC 2.6.1.1), encoded by k141_21_217 or k141_31_9 or k141_48_38.
- L-Asparagine + H2O => L-Aspartate + Ammonium in the periplasm. L-asparaginase (EC 3.5.1.1, 3.5.1.38, 3.5.5.4), encoded by k141_18_247 or k141_25_83.
- L-Asparagine + H2O => L-Aspartate + Ammonium in the cytosol. L-asparaginase (EC 3.5.1.1, 3.5.1.38, 3.5.5.4), encoded by k141_14_98 or k141_18_247 or k141_25_83.
- L-Aspartate + ATP + L-Glutamine + H2O => AMP + L-Asparagine + L-Glutamate + H+ + Diphosphate in the cytosol. Asparagine synthase (glutamine-hydrolysing) (EC 6.3.5.4), encoded by k141_14_98 or k141_18_226.
- L-Aspartate + ATP + Ammonium => AMP + L-Asparagine + H+ + Diphosphate in the cytosol. Asparagine synthetase (EC 6.3.1.1, 6.3.5.4), encoded by k141_18_226 or k141_25_83 or k141_56_346.
- L-Aspartate + H2O + O2 => Hydrogen peroxide + Ammonium + Oxaloacetate in the cytosol. L-aspartate oxidase (EC 1.4.3.16, 1.4.3.2), encoded by k141_10_73.
- L-Aspartate => Fumarate + Ammonium in the cytosol. L-aspartase (EC 4.3.1.1), encoded by k141_25_81.

Genes: k141_21_489, k141_45_69, k141_21_217, k141_30_6, k141_37_26, k141_48_38, k141_14_98, k141_18_247, k141_25_83, k141_18_226, k141_56_346, k141_10_73, k141_25_81, k141_31_9

Subsystem: Alanine and Aspartate Metabolism